Styrene degradation in Escherichia coli (strain ATCC 8739 / DSM 1576 / Crooks)
Subsystem of Path2Models BMID000000141760, a genome-scale metabolic model of Escherichia coli (strain ATCC 8739 / DSM 1576 / Crooks). It holds 1 reaction and 2 genes.
The model assigns no subsystems; reactions are grouped by the KEGG pathway of their KEGG reaction, so a group may be only a fragment of its pathway. Arrows are two-way because the pipeline did not curate directions.

- H2O + phenylacetaldehyde + NAD(+) <-> 2 H(+) + NADH(2-) + phenylacetate in the intracellular. Phenylacetaldehyde:NAD+ oxidoreductase (EC 1.2.1.39, 1.2.1.5), encoded by EcolC_2270 or MetaCyc_GI3G_2316_MONOMER.